AGORA2 Enterococcus sp GMD2E: Inositol phosphate metabolism
Organism: Enterococcus sp GMD2E
3 reactions and 1 gene.

- Water + 1D-myo-inositol 1-phosphate(2-) => myo-inositol + hydrogenphosphate in the cytosol. Myo-Inositol 1-Phosphatase (EC 3.1.3.25), encoded by GMD2E_RS20290.
- Water + 1D-myo-inositol 3-phosphate(2-) => myo-inositol + hydrogenphosphate in the cytosol. Myo-Inositol 3-Phosphatase (EC 3.1.3.25), encoded by GMD2E_RS20290.
- Water + 1D-myo-inositol 4-phosphate(2-) => myo-inositol + hydrogenphosphate in the cytosol. Myo-Inositol 4-Phosphatase (EC 3.1.3.25), encoded by GMD2E_RS20290.